Polycyclic aromatic hydrocarbon degradation in Rahnella aquatilis HX2
Subsystem of Path2Models BMID000000141968, a genome-scale metabolic model of Rahnella aquatilis HX2. It holds 2 reactions and 1 gene.
The model assigns no subsystems; reactions are grouped by the KEGG pathway of their KEGG reaction, so a group may be only a fragment of its pathway. Arrows are two-way because the pipeline did not curate directions.

1. 4,5-Dihydroxyphthalate carboxy-lyase (3,4-dihydroxybenzoate-forming) (MNXR7053_i), EC 4.1.1.55
   H(+) + 4,5-dihydroxyphthalate(2-) <-> CO(2) + 3,4-dihydroxybenzoate  (intracellular)
   Genes: Q7S_16245
   KEGG R01635

2. 4-Hydroxyphthalate carboxy-lyase (MNXR41871_i), EC 4.1.1.55
   H(+) + 4-Hydroxyphthalate <-> CO(2) + 3-hydroxybenzoate  (intracellular)
   Genes: Q7S_16245
   KEGG R05375